Cysteine and methionine metabolism in Ligilactobacillus salivarius
Subsystem of Lactobacillus salivarius strain 866_LSAL (Tjmoutinho/Lactobacillus), a genome-scale metabolic model of Ligilactobacillus salivarius. It holds 12 reactions and 12 genes.
The model file names no subsystems; reactions are grouped by the subsystem or pathway that their identifiers have in BiGG, VMH, KEGG or MetaCyc, so a group may be only a fragment of its pathway.

1. Methylthioadenosine methylthioribohydrolase (rxn01021_c), EC 3.2.2.16, 3.2.2.9
   H2O + 5-Methylthioadenosine <=> Adenine + 5-Methylthio-D-ribose  (cytosol)
   Genes: 1624_._27_._peg_._987 and 1624_._27_._peg_._987

2. S-Adenosyl-L-homocysteine homocysteinylribohydrolase (rxn00143_c), EC 3.2.2.9
   H2O + S-Adenosyl-homocysteine <=> Adenine + S-Ribosylhomocysteine  (cytosol)
   Genes: 1624_._27_._peg_._987 and 1624_._27_._peg_._987

3. O-acetyl-L-homoserine acetate-lyase (L-homocysteine forming) (rxn06078_c)
   H2S2O3 + O-Acetyl-L-homoserine + trdrd => Acetate + H+ + Sulfite + Homocysteine + trdox  (cytosol)
   Genes: 1624_._27_._peg_._737

4. S-Adenosyl-L-methionine:L-homocysteine S-methyltransferase (rxn00452_c), EC 2.1.1.10
   S-Adenosyl-L-methionine + Homocysteine <=> S-Adenosyl-homocysteine + L-Methionine + H+  (cytosol)
   Genes: 1624_._27_._peg_._1522

5. ATP:L-methionine S-adenosyltransferase (rxn00126_c), EC 2.5.1.6
   H2O + ATP + L-Methionine => Phosphate + PPi + S-Adenosyl-L-methionine + H+  (cytosol)
   Genes: 1624_._27_._peg_._751

6. 2-keto-4-methylthiobutyrate transamination (rxn05108_c), EC 2.6.1.5, 2.6.1.57
   L-Glutamate + 4-methylthio 2-oxobutyrate <=> 2-Oxoglutarate + L-Methionine  (cytosol)
   Genes: 1624_._27_._peg_._1848

7. 3-Mercaptolactate:NAD+ oxidoreductase (rxn02228_c), EC 1.1.1.27
   NAD + 3-Mercaptolactate <=> NADH + H+ + Mercaptopyruvate  (cytosol)
   Genes: 1624_._27_._peg_._1059 or 1624_._27_._peg_._229 or 1624_._27_._peg_._849

8. Succinyl-CoA:L-homoserine O-succinyltransferase (rxn01304_c), EC 2.3.1.46
   Succinyl-CoA + L-Homoserine => CoA + O-Succinyl-L-homoserine  (cytosol)
   Genes: 1624_._27_._peg_._738 or 1624_._27_._peg_._975

9. O4-succinyl-L-homoserine:hydrogen sulfide S-(3-amino-3-carboxypropyl)transferase (rxn05957_c), EC 2.5.1.-, 2.5.1.48
   H2S + O-Succinyl-L-homoserine => Succinate + Homocysteine  (cytosol)
   Genes: 1624_._27_._peg_._737

10. O3-acetyl-L-serine:hydrogen-sulfide 2-amino-2-carboxyethyltransferase (rxn00649_c), EC 2.5.1.47, 2.5.1.65
   H2S + O-Acetyl-L-serine => Acetate + L-Cysteine  (cytosol)
   Genes: 1624_._27_._peg_._976

11. L-Cysteine hydrogen-sulfide-lyase (deaminating; pyruvate-forming) (rxn00566_c), EC 4.1.99.1, 4.4.1.1, 4.4.1.28
   H2O + L-Cysteine => NH3 + Pyruvate + H+ + H2S  (cytosol)
   Genes: 1624_._27_._peg_._766

12. O-acetyl-L-homoserine:hydrogen sulfide S-(3-amino-3-carboxypropyl)transferase (rxn00952_c), EC 2.5.1.49, 4.2.99.10
   H2S + O-Acetyl-L-homoserine => Acetate + Homocysteine  (cytosol)
   Genes: 1624_._27_._peg_._737

Genes: 1624_._27_._peg_._987, 1624_._27_._peg_._1522, 1624_._27_._peg_._976, 1624_._27_._peg_._737, 1624_._27_._peg_._766, 1624_._27_._peg_._751, 1624_._27_._peg_._1059, 1624_._27_._peg_._229, 1624_._27_._peg_._849, 1624_._27_._peg_._1848, 1624_._27_._peg_._738, 1624_._27_._peg_._975